One subsystem of Diaphorobacter-nitroreducens (paromita98/RECONSTRUCTION-OF-GENOME-SCALE-METABOLIC-MODEL), a genome-scale metabolic model of Diaphorobacter nitroreducens: 5 reactions and 2 genes.

- (3Z)-Dodecenoyl-CoA <=> H+ + (2E)-Dodecenoyl-CoA in the cytosol. 3-cis-Dodecenoyl-CoA delta3-cis-delta2-trans-isomerase (EC 5.3.3.8), encoded by NZ_CP016278_1_3775399_3777378 or NZ_CP016278_1_683529_685577. KEGG R04100; MetaNetX MNXR108657.
- cis,cis-3,6-Dodecadienoyl-CoA <=> trans,cis-Lauro-2,6-dienoyl-CoA in the cytosol. cis,cis-3,6-Dodecadienoyl-CoA delta3-cis-delta2-trans-isomerase (EC 5.3.3.8), encoded by NZ_CP016278_1_3775399_3777378 or NZ_CP016278_1_683529_685577. KEGG R04756; MetaNetX MNXR109096.
- Hexadecenoyl-CoA => H+ + (2E)-Hexadecenoyl-CoA in the cytosol. hexadecenoyl-coa cis-trans isomerization (EC 5.3.3.8), encoded by NZ_CP016278_1_3775399_3777378 or NZ_CP016278_1_683529_685577.
- Octadecenoyl-CoA => (2E)-Octadecenoyl-CoA in the cytosol. Octadecenoyl-coa cis-trans isomerization (EC 5.3.3.8), encoded by NZ_CP016278_1_3775399_3777378 or NZ_CP016278_1_683529_685577.
- Tetradecenoyl-CoA => H+ + (2E)-Tetradecenoyl-CoA in the cytosol. tetradecenoyl-coa cis-trans isomerization (EC 5.3.3.8), encoded by NZ_CP016278_1_3775399_3777378 or NZ_CP016278_1_683529_685577.

Genes: NZ_CP016278_1_3775399_3777378, NZ_CP016278_1_683529_685577

Subsystem: oleate beta-oxidation (reductase-dependent, yeast)